superpathway of pyrimidine deoxyribonucleotides de novo biosynthesis (E. coli) in an organism that the file does not name
Subsystem of halo_metacyc_kegg (Halo-GEM), a genome-scale metabolic model of an organism that the file does not name. It holds 11 reactions and 9 genes.

reaction | equation | compartment | EC | gene rule | PMID
2'-deoxycytidine diphosphate:oxidized NrdH glutaredoxin-like protein oxidoreductase;CDP reductase | CDP + Reduced-NrdH-Proteins -> dCDP + Oxidized-NrdH-Proteins + H2O | system | 1.17.4.1 | TD01GL002250 | -
dCDP kinase | ATP + dCDP -> ADP + dCTP | system | 2.7.4.6 | TD01GL000661 or TD01GL003061 | -
dCTP deaminase | dCTP + H+ + H2O -> ammonium + dUTP | system | 3.5.4.13 | TD01GL001652 | -
dUTP diphosphatase;dUTP pyrophosphohydrolase;deoxyuridine 5'-triphosphate nucleotidohydrolase | dUTP + H2O -> dUMP + diphosphate + H+ | system | 3.6.1.23, 3.6.1.9 | TD01GL000505 | -
thymidylate synthase;5,10-methylenetetrahydrofolate:dUMP C-methyltransferase;dTMP synthase | dUMP + (-)CH2H4folate -> DIHYDROFOLATE-GLU-N + dTMP | system | 2.1.1.45 | TD01GL002540 | -
dTMP kinase;thymidylate kinase | ATP + dTMP -> ADP + dTDP | system | 2.7.4.12, 2.7.4.13, 2.7.4.9 | TD01GL002262 | -
dTDP kinase | ATP + dTDP -> ADP + dTTP | system | 2.7.4.6 | TD01GL000661 or TD01GL003061 | -
UDP reductase;2'-deoxyuridine 5'-diphosphate:oxidized NrdH glutaredoxin-like protein oxidoreductase | Reduced-NrdH-Proteins + UDP -> dUDP + Oxidized-NrdH-Proteins + H2O | system | 1.17.4.1 | TD01GL002250 | -
dUDP kinase | ATP + dUDP -> ADP + dUTP | system | 2.7.4.6 | TD01GL000661 | -
CDP reductase | CDP + Red-Thioredoxin -> dCDP + Ox-Thioredoxin + H2O | system | 1.17.4.1 | TD01GL000136 | -
UDP reductase | Red-Thioredoxin + UDP -> dUDP + Ox-Thioredoxin + H2O | system | 1.17.4.1 | TD01GL000136 or TD01GL002250 or TD01GL002249 | -

Genes: TD01GL000661, TD01GL003061, TD01GL001652, TD01GL002540, TD01GL000505, TD01GL002250, TD01GL002262, TD01GL000136, TD01GL002249